AGORA2 Staphylococcus aureus subsp aureus TCH130: Propanoate metabolism
Organism: Staphylococcus aureus subsp aureus TCH130
5 reactions and 7 genes.

- Acetoacetate + ATP + CoA -> Acetoacetyl-CoA + AMP + Diphosphate in the cytosol. Acetoacetyl Coenzyme A:Acetate Coa-Transferase (EC 6.2.1.16), encoded by (HMPREF0774_RS15615 or HMPREF0774_RS12275 or HMPREF0774_RS15365) and unknown gene.
- 2-Oxobutanoate + CoA -> Formate + Propanoyl-CoA in the cytosol. 2-Oxobutanoate formate lyase (EC 2.3.1.54), encoded by HMPREF0774_RS15565.
- phosphate + Propanoyl-CoA -> CoA + Propanoyl phosphate in the cytosol. Phosphate acetyltransferase (EC 2.3.1.8), encoded by HMPREF0774_RS12215.
- ADP + Propanoyl phosphate <-> ATP + Propionate in the cytosol. Propionate kinase (EC 2.7.2.1), encoded by HMPREF0774_RS15025.
- ATP + CoA + Propionate -> ADP + phosphate + Propanoyl-CoA in the cytosol. Acetate Coenzyme A Ligase (ADP-Forming) (EC 6.2.1.13), encoded by unknown gene and HMPREF0774_RS14915.

Genes: HMPREF0774_RS15615, HMPREF0774_RS12275, HMPREF0774_RS15365, HMPREF0774_RS14915, HMPREF0774_RS15565, HMPREF0774_RS15025, HMPREF0774_RS12215